One subsystem of AGORA2 Enterococcus faecalis D3, a genome-scale metabolic model of Enterococcus faecalis D3, version 2.01: 9 reactions and 9 genes.

reaction | equation | compartment | EC | gene rule | PMID
acyl-carrier protein synthase | apoprotein + Coenzyme A => acyl carrier protein + proton + adenosine 3,5-bismonophosphate(4-) | cytosol | 2.7.8.7 | WMG_RS07265 | -
2-dehydropantoate 2-reductase | 2-Dehydropantoate + proton + Nicotinamide adenine dinucleotide phosphate - reduced => Nicotinamide adenine dinucleotide phosphate + (R)-Pantoate | cytosol | 1.1.1.169 | 1169288.3.1670.peg or 1169288.3.2217.peg | -
Pantothenate Kinase | ATP + (R)-Pantothenate => D-4-Phosphopantothenate + ADP + proton | cytosol | 2.7.1.33 | 1169288.3.159_7.peg | -
Phosphopantothenate-Cysteine Ligase | D-4-Phosphopantothenate + ATP + L-cysteine => N-((R)-4-Phosphopantothenoyl)-L-cysteine + AMP + proton + Diphosphate | cytosol | 6.3.2.-, 6.3.2.5 | WMG_RS15980 | -
Phosphopantothenoylcysteine Decarboxylase | N-((R)-4-Phosphopantothenoyl)-L-cysteine + proton => Carbon dioxide + Pantetheine 4-phosphate | cytosol | 4.1.1.36 | 1169288.3.2373.peg | -
Phosphopantetheine Adenylyltransferase (Ec 2.7.7.3) | ATP + proton + Pantetheine 4-phosphate => Dephospho-CoA + Diphosphate | cytosol | - | 1169288.3.2223_15.peg | -
Dephospho Coenzyme A Kinase | ATP + Dephospho-CoA => ADP + Coenzyme A + proton | cytosol | 2.7.1.24 | 1169288.3.694_12.peg | -
ATP:Pantothenate 4-Phosphotransferase | ATP + pantetheine <=> ADP + proton + Pantetheine 4-phosphate | cytosol | 2.7.1.33 | 1169288.3.159_7.peg | -
(R)-4-Phosphopantothenate:L-Cysteine Ligase Ec:6.3.2.5 | D-4-Phosphopantothenate + CTP + L-cysteine => N-((R)-4-Phosphopantothenoyl)-L-cysteine + CMP + proton + Diphosphate | cytosol | 6.3.2.5 | 1169288.3.2372.peg | -

Subsystem: CoA synthesis